One subsystem of SRR9222101.asm1 (Gibbons-Lab/2021_microbiome_course_data), a genome-scale metabolic model of an organism or community that the file does not name: 12 reactions and 13 genes.
The model file names no subsystems; reactions are grouped by the subsystem or pathway that their identifiers have in BiGG, VMH, KEGG or MetaCyc, so a group may be only a fragment of its pathway.

1. L-arginine transport via ABC system, EC 3.6.3.21
   L-Arginine [extracellular space] + ATP [cytosol] + H2O [cytosol] => ADP [cytosol] + L-Arginine [cytosol] + H+ [cytosol] + Phosphate [cytosol]
   Genes: k141_24_83 or k141_77_175 or k141_77_176 or (k141_77_175 and k141_77_176)
   Rhea 29879, 29880; MetaNetX MNXR95952

2. L-asparagine transport via ABC system
   L-Asparagine [extracellular space] + ATP [cytosol] + H2O [cytosol] => ADP [cytosol] + L-Asparagine [cytosol] + H+ [cytosol] + Phosphate [cytosol]
   Genes: k141_24_83 or k141_77_175 or k141_77_176
   MetaNetX MNXR96065

3. Glycine transport via ABC system
   ATP [cytosol] + Glycine [extracellular space] + H2O [cytosol] => ADP [cytosol] + Glycine [cytosol] + H+ [cytosol] + Phosphate [cytosol]
   Genes: k141_24_83 or k141_77_175 or k141_77_176
   MetaNetX MNXR100367

4. L-lysine transport via ABC system, EC 3.6.3.21
   ATP [cytosol] + H2O [cytosol] + L-Lysine [extracellular space] => ADP [cytosol] + H+ [cytosol] + L-Lysine [cytosol] + Phosphate [cytosol]
   Genes: k141_24_83 or k141_77_175 or k141_77_176
   Rhea 29887, 29888; MetaNetX MNXR101265

5. NAabc
   ATP [cytosol] + H2O [cytosol] + Sodium [extracellular space] => ADP [cytosol] + H+ [cytosol] + Sodium [cytosol] + Phosphate [cytosol]
   Genes: k141_32_32 or k141_77_208

6. NO3abc
   ATP [cytosol] + H2O [cytosol] + Nitrate [extracellular space] => ADP [cytosol] + H+ [cytosol] + Nitrate [cytosol] + Phosphate [cytosol]
   Genes: k141_28_6 or k141_49_37 or (k141_49_37 and k141_49_38)

7. PHEabc
   ATP [cytosol] + H2O [cytosol] + L-Phenylalanine [extracellular space] => ADP [cytosol] + H+ [cytosol] + L-Phenylalanine [cytosol] + Phosphate [cytosol]
   Genes: k141_24_83 or k141_77_175 or k141_77_176

8. Raffinose transport via ABC system (import)
   ATP [cytosol] + H2O [cytosol] + Raffinose [extracellular space] => ADP [cytosol] + H+ [cytosol] + Phosphate [cytosol] + Raffinose [cytosol]
   Genes: k141_18_54
   MetaNetX MNXR103417

9. L-serine transport via ABC system
   ATP [cytosol] + H2O [cytosol] + L-Serine [extracellular space] => ADP [cytosol] + H+ [cytosol] + Phosphate [cytosol] + L-Serine [cytosol]
   Genes: k141_24_83 or k141_77_175 or k141_77_176
   MetaNetX MNXR104351

10. L-threonine transport via ABC system
   ATP [cytosol] + H2O [cytosol] + L-Threonine [extracellular space] => ADP [cytosol] + H+ [cytosol] + Phosphate [cytosol] + L-Threonine [cytosol]
   Genes: k141_24_83 or k141_77_175 or k141_77_176 or (k141_37_14 and k141_37_15 and k141_37_16 and k141_37_17)
   MetaNetX MNXR104849

11. TRPabc
   ATP [cytosol] + H2O [cytosol] + L-Tryptophan [extracellular space] => ADP [cytosol] + H+ [cytosol] + Phosphate [cytosol] + L-Tryptophan [cytosol]
   Genes: k141_24_83 or k141_77_175 or k141_77_176

12. TYRabc
   ATP [cytosol] + H2O [cytosol] + L-Tyrosine [extracellular space] => ADP [cytosol] + H+ [cytosol] + Phosphate [cytosol] + L-Tyrosine [cytosol]
   Genes: k141_24_83 or k141_77_175 or k141_77_176

Subsystem: ATP-driven transport